Vitamin B2 metabolism in Blautia wexlerae DSM 19850
Subsystem of AGORA2 Blautia wexlerae DSM 19850, a genome-scale metabolic model of Blautia wexlerae DSM 19850, version 2.01. It holds 10 reactions and 14 genes.

reaction | equation | compartment | EC | gene rule | PMID
3,4-Dihydroxy-2-butanone-4-phosphate synthase | D-ribulose 5-phosphate(2-) → 3,4-dihydroxy-2-butanone 4-phosphate + Formate + H+ | cytosol | 4.1.99.12 | (g.207068.CDS.2056 or g.207068.CDS.2464) and g.207068.CDS.2056 | -
riboflavin synthase | 4-(1-D-Ribitylamino)-5-aminouracil + 3,4-dihydroxy-2-butanone 4-phosphate → 6,7-Dimethyl-8-(1-D-ribityl)lumazine + 2 H2O + phosphate | cytosol | 2.5.1.9 | g.207068.CDS.2443 | -
riboflavin synthase | 2 6,7-Dimethyl-8-(1-D-ribityl)lumazine → 4-(1-D-Ribitylamino)-5-aminouracil + Riboflavin | cytosol | 2.5.1.9 | g.207068.CDS.2199 | -
Riboflavin Kinase | ATP + Riboflavin → ADP + FMN + H+ | cytosol | 2.7.1.26 | g.207068.CDS.756 and g.207068.CDS.756 | -
FMN Adenylyltransferase | ATP + FMN + H+ → FAD + Diphosphate | cytosol | 2.7.7.2 | g.207068.CDS.756 and g.207068.CDS.756 | -
GTP cyclohydrolase II | GTP + 3 H2O → 2,5-Diamino-6-hydroxy-4-(5-phosphoribosylamino)-pyrimidine + Formate + 2 H+ + Diphosphate | cytosol | 3.5.4.25 | g.207068.CDS.2056 or g.207068.CDS.2464 | -
diaminohydroxyphosphoribosylaminopyrimidine deaminase | 2,5-Diamino-6-hydroxy-4-(5-phosphoribosylamino)-pyrimidine + H2O + H+ → 5-Amino-6-(5-phosphoribosylamino)uracil + Ammonium | cytosol | 3.5.4.26 | (g.207068.CDS.2843 and g.207068.CDS.2843) or g.207068.CDS.1953 | -
5-amino-6-(5-phosphoribosylamino)uracil reductase | 5-Amino-6-(5-phosphoribosylamino)uracil + H+ + NADPH → 5-Amino-6-(5-phosphoribitylamino)uracil + NADP+ | cytosol | 1.1.1.193 | g.207068.CDS.2843 or g.207068.CDS.2843 | -
GTP diphosphokinase | ATP + GTP → AMP + Guanosine 3-diphosphate 5-triphosphate + H+ | cytosol | 2.7.6.5 | g.207068.CDS.1892 or (g.207068.CDS.1785 or g.207068.CDS.1424 or g.207068.CDS.210 or g.207068.CDS.1067 or g.207068.CDS.2757) | -
5-Nucleotidase (dTMP) | H2O + NMN → phosphate + N-Ribosylnicotinamide | cytosol | 3.1.3.35, 3.1.3.5, 3.1.3.89 | g.207068.CDS.2393 | -